# De Novo Triacylglycerol Biosynthesis TG(14:0/18:3(9Z,12Z,15Z)/22:1(13Z)) (SMP0072908, PW073924)

Organism: Bos taurus
Category: Metabolic

## Description
A triglyceride (TG, triacylglycerol, TAG, or triacylglyceride) is an ester derived from glycerol and three fatty acids. Triglycerides are the main constituents of body fat in humans and other animals, as well as vegetable fat. They are also present in the blood to enable the bidirectional transference of adipose fat and blood glucose from the liver, and are a major component of human skin oils (Wikipedia). De novo biosynthesis of triglycerides is also known as the phosphatidic acid pathway, and it is mainly associated with the liver and adipose tissue. All membrane-localized enzymes are coloured dark green in the image. First, dihydroxyacetone phosphate (or glycerone phosphate) from glycolysis is used by the cytosolic enzyme glycerol-3-phosphate dehydrogenase [NAD(+)] to synthesize sn-glycerol 3-phosphate. Second, the mitochondrial outer membrane enzyme glycerol-3-phosphate acyltransferase esterifies an acyl-group to the sn-1 position of sn-glycerol 3-phosphate to form 1-acyl-sn-glycerol 3-phosphate (lysophosphatidic acid or LPA). The next three steps are localized to the endoplasmic reticulum membrane. The enzyme 1-acyl-sn-glycerol-3-phosphate acyltransferase converts LPA into phosphatidic acid (1,2-diacyl-sn-glycerol 3-phosphate) by esterifying an acyl-group to the sn-2 position of the glycerol backbone. Next, magnesium-dependent phosphatidate phosphatase catalyzes the conversion of phosphatidic acid into diacylglycerol. Last, the enzyme diacylglycerol O-acyltransferase synthesizes triacylglycerol from diacylglycerol and a fatty acyl-CoA.

## Steps
1. NADH + Dihydroxyacetone phosphate + Hydrogen Ion => NAD + Glycerol 3-phosphate; catalysed by Glycerol-3-phosphate dehydrogenase [NAD(+)], cytoplasmic (GPD1)
2. Tetradecanoyl-CoA + Glycerol 3-phosphate => Coenzyme A + LPA(14:0/0:0); catalysed by Dihydroxyacetone phosphate acyltransferase (GNPAT)
3. Transport: LPA(14:0/0:0) [Mitochondrial Outer Membrane] => LPA(14:0/0:0) [Endoplasmic Reticulum Membrane]
4. alpha-Linolenoyl-CoA + LPA(14:0/0:0) => Coenzyme A + PA(14:0/18:3(9Z,12Z,15Z)); catalysed by 1-acyl-sn-glycerol-3-phosphate acyltransferase alpha (AGPAT1)
5. Water + PA(14:0/18:3(9Z,12Z,15Z)) => DG(14:0/18:3(9Z,12Z,15Z)/0:0) + Phosphate; catalysed by Lipin 1 (LPIN1)
6. DG(14:0/18:3(9Z,12Z,15Z)/0:0) + Erucoyl-CoA => Coenzyme A + TG(14:0/18:3(9Z,12Z,15Z)/22:1(13Z)); catalysed by Diacylglycerol O-acyltransferase 1 (DGAT1)

## Linked pathways
Glycolysis via Dihydroxyacetone phosphate

## Proteins
Glycerol-3-phosphate dehydrogenase [NAD(+)], cytoplasmic (GPD1, Q5EA88); Dihydroxyacetone phosphate acyltransferase (GNPAT, A4IF87); Lipin 1 (LPIN1, E1BPE8); Diacylglycerol O-acyltransferase 1 (DGAT1, Q8MK44); 1-acyl-sn-glycerol-3-phosphate acyltransferase alpha (AGPAT1, Q95JH2)

## Metabolites
Coenzyme A; DG(14:0/18:3(9Z,12Z,15Z)/0:0); Dihydroxyacetone phosphate; Erucoyl-CoA; Glycerol 3-phosphate; Hydrogen Ion; LPA(14:0/0:0); NAD; NADH; PA(14:0/18:3(9Z,12Z,15Z)); Phosphate; TG(14:0/18:3(9Z,12Z,15Z)/22:1(13Z)); Tetradecanoyl-CoA; Water; alpha-Linolenoyl-CoA